SRR9274767.asm1 (Gibbons-Lab/2021_microbiome_course_data): Central Metabolism
Organism: an organism or community that the file does not name
6 reactions and 7 genes.
The model file names no subsystems; reactions are grouped by the subsystem or pathway that their identifiers have in BiGG, VMH, KEGG or MetaCyc, so a group may be only a fragment of its pathway.

1. 1,3-propanediol dehydrogenase (13PPDH), EC 1.1.1.202
   3-Hydroxypropanal + H+ + NADH <-> 1,3-Propanediol + NAD+  (cytosol)
   Genes: k141_2867_2

2. Isobutyryl-CoA mutase (IBTMr), EC 5.4.99.13
   Butanoyl-CoA <-> Isobutyryl-CoA  (cytosol)
   Genes: k141_2591_2

3. Inositol 2-dehydrogenase (INS2D), EC 1.1.1.18
   Myo-Inositol + NAD+ -> 2-Inosose + H+ + NADH  (cytosol)
   Genes: k141_1893_3

4. 3-oxoacid CoA-transferase (Succinyl-CoA: acetoacetate) (OCOAT1), EC 2.8.3.5
   Acetoacetate + Succinyl-CoA <-> Acetoacetyl-CoA + Succinate  (cytosol)
   Genes: k141_1639_15

5. Fumarate reductase / succinate dehydrogenase (irreversible) (periplasmic, membrane potential dissipating) (FRD2rpp)
   2 H+ [periplasm] + Menaquinone 8 [cytosol] + Succinate [cytosol] -> Fumarate [cytosol] + 2 H+ [cytosol] + Menaquinol 8 [cytosol]
   Genes: k141_508_1 and k141_508_2

6. Pyruvate,phosphate dikinase. (PPDK), EC 2.7.9.1
   ATP + Phosphate + Pyruvate -> AMP + H+ + Phosphoenolpyruvate + Diphosphate  (cytosol)
   Genes: k141_2340_1

Genes: k141_2867_2, k141_508_1, k141_508_2, k141_2591_2, k141_1893_3, k141_1639_15, k141_2340_1